PWY-6317, PWY-7343 in Lactiplantibacillus plantarum WCFS1
Subsystem of Generated from BioCyc Pathway/Genome Database (SystemsBioinformatics/pub-data), a genome-scale metabolic model of Lactiplantibacillus plantarum WCFS1. It holds 7 reactions and 1 gene.

reaction | equation | compartment | EC | gene rule | PMID
PHOSPHOGLUCMUT-RXN-GLC-1-P//GLC-6-P.17. | alpha-D-glucopyranose 1-phosphate <-> beta-D-glucose 6-phosphate | CCO-CYTOSOL | 5.4.2.2 | lp_0764 | -
PHOSPHOGLUCMUT-RXN-GLC-1-P//ALPHA-GLC-6-P.23. | alpha-D-glucopyranose 1-phosphate <-> alpha-D-glucose 6-phosphate | CCO-CYTOSOL | 5.4.2.2 | lp_0764 | -
PHOSPHOGLUCMUT-RXN: alpha-D-Glucose 1-phosphate 1,6-phosphomutase | alpha-D-glucopyranose 1-phosphate <-> D-glucopyranose 6-phosphate | CCO-CYTOSOL | 5.4.2.2 | lp_0764 | -
RXN-16998 | a phosphoglucomutase + alpha-glucose 1,6-bisphosphate -> a phosphorylated phosphoglucomutase + D-glucopyranose 6-phosphate | CCO-CYTOSOL | - | lp_0764 | -
RXN-16997 | a phosphorylated phosphoglucomutase + alpha-D-glucopyranose 1-phosphate -> a phosphoglucomutase + alpha-glucose 1,6-bisphosphate | CCO-CYTOSOL | - | lp_0764 | -
RXN-16998-ALPHA-GLUCOSE-16-BISPHOSPHATE/Phosphoglucomutase//ALPHA-GLC-6-P/Phosphorylated-phosphoglucomutase.98. | a phosphoglucomutase + alpha-glucose 1,6-bisphosphate -> a phosphorylated phosphoglucomutase + alpha-D-glucose 6-phosphate | CCO-CYTOSOL | - | lp_0764 | -
RXN-16998-ALPHA-GLUCOSE-16-BISPHOSPHATE/Phosphoglucomutase//GLC-6-P/Phosphorylated-phosphoglucomutase.92. | a phosphoglucomutase + alpha-glucose 1,6-bisphosphate -> a phosphorylated phosphoglucomutase + beta-D-glucose 6-phosphate | CCO-CYTOSOL | - | lp_0764 | -